One subsystem of AGORA2 Streptococcus pneumoniae 2072047, a genome-scale metabolic model of Streptococcus pneumoniae 2072047, version 2.01: 5 reactions and 6 genes.

- dCMP + H2O + H+ ⇌ dUMP + Ammonium in the cytosol. DCMP Deaminase (EC 3.5.4.12), encoded by AMCSP08_RS07805.
- (S)-dihydroorotate + NAD+ → H+ + NADH + Orotate in the cytosol. NAD dependent dihydoorotic acid dehydrogenase, encoded by 914136.3.953_10.peg or 914136.3.954_11.peg.
- dUTP + H2O → dUMP + H+ + Diphosphate in the cytosol. DUTP Diphosphatase (EC 3.6.1.-, 3.6.1.23, 3.6.1.9), encoded by AMCSP08_RS04735.
- phosphate + Uridine ⇌ alpha-D-Ribose 1-phosphate + uracil in the cytosol. Pyrimidine-Nucleoside Phosphorylase (Uracil) (EC 2.4.2.2, 2.4.2.3), encoded by AMCSP08_RS09565 or AMCSP08_RS0102540.
- cytosine + alpha-D-Ribose 1-phosphate ⇌ Cytidine + phosphate in the cytosol. pyrimidine nucleoside phosphorylase cytosine (EC 2.4.2.2), encoded by AMCSP08_RS09565.

Subsystem: Pyrimidine catabolism